# Valine, leucine and isoleucine biosynthesis - Burkholderia pseudomallei 1106a
KEGG pathway bpl00290
Organism: Burkholderia pseudomallei 1106a (Prokaryotes > Bacteria > Betaproteobacteria > Burkholderia)
Genes are placed on KEGG's reference pathway by orthology. The organism may not use every step.
Class: Metabolism > Amino acid metabolism

[Valine/isoleucine biosynthesis, pyruvate => valine / 2-oxobutanoate => isoleucine (module M00019, complete in this genome)]
Step 1: Pyruvate => (S)-2-Acetolactate. (S)-2-Acetolactate + CO2 <=> 2 Pyruvate (R00226, EC 2.2.1.6). Catalysed by acetolactate synthase I/II/III large subunit: BURPS1106A_A0561, ilvB (BURPS1106A_1281), BURPS1106A_A2550, BURPS1106A_4004, ilvB (BURPS1106A_A1240); acetolactate synthase I/III small subunit: ilvN (BURPS1106A_1282).
Step 2: (S)-2-Acetolactate <=> 3-Hydroxy-3-methyl-2-oxobutanoic acid (R05071, EC 1.1.1.86). Catalysed by ketol-acid reductoisomerase: ilvC (BURPS1106A_A0433), ilvC (BURPS1106A_1283).
Step 3: 3-Hydroxy-3-methyl-2-oxobutanoic acid <=> (R)-2,3-Dihydroxy-3-methylbutanoate. (R)-2,3-Dihydroxy-3-methylbutanoate + NADP+ <=> 3-Hydroxy-3-methyl-2-oxobutanoic acid + NADPH + H+ (R04440, EC 1.1.1.86). Catalysed by ketol-acid reductoisomerase: ilvC.
Alternative to steps 2-3: (S)-2-Acetolactate => (R)-2,3-Dihydroxy-3-methylbutanoate. (R)-2,3-Dihydroxy-3-methylbutanoate + NADP+ <=> (S)-2-Acetolactate + NADPH + H+ (R04439, EC 1.1.1.86). Catalysed by ketol-acid reductoisomerase: ilvC.
Step 4: (R)-2,3-Dihydroxy-3-methylbutanoate => 3-Methyl-2-oxobutanoic acid. (R)-2,3-Dihydroxy-3-methylbutanoate <=> 3-Methyl-2-oxobutanoic acid + H2O (R04441, EC 4.2.1.9). Catalysed by dihydroxy-acid dehydratase: ilvD (BURPS1106A_1027).
Step 5: 3-Methyl-2-oxobutanoic acid => L-Valine. L-Valine + 2-Oxoglutarate <=> 3-Methyl-2-oxobutanoic acid + L-Glutamate (R01214, EC 2.6.1.42). Catalysed by branched-chain amino acid aminotransferase: ilvE (BURPS1106A_A2457), ilvE (BURPS1106A_0834).
Step 6: New starting compound: 2-Oxobutanoate => (S)-2-Aceto-2-hydroxybutanoate. Pyruvate + 2-Oxobutanoate <=> (S)-2-Aceto-2-hydroxybutanoate + CO2 (R08648, EC 2.2.1.6). Catalysed by acetolactate synthase I/II/III large subunit: BURPS1106A_A0561, ilvB, BURPS1106A_A2550, BURPS1106A_4004; acetolactate synthase I/III small subunit: ilvN.
Step 7: (S)-2-Aceto-2-hydroxybutanoate <=> (R)-3-Hydroxy-3-methyl-2-oxopentanoate (R05069, EC 1.1.1.86). Catalysed by ketol-acid reductoisomerase: ilvC.
Step 8: (R)-3-Hydroxy-3-methyl-2-oxopentanoate <=> (R)-2,3-Dihydroxy-3-methylpentanoate. (R)-2,3-Dihydroxy-3-methylpentanoate + NADP+ <=> (R)-3-Hydroxy-3-methyl-2-oxopentanoate + NADPH + H+ (R05068, EC 1.1.1.86). Catalysed by ketol-acid reductoisomerase: ilvC.
Step 9: (R)-2,3-Dihydroxy-3-methylpentanoate => (S)-3-Methyl-2-oxopentanoic acid. (R)-2,3-Dihydroxy-3-methylpentanoate <=> (S)-3-Methyl-2-oxopentanoic acid + H2O (R05070, EC 4.2.1.9). Catalysed by dihydroxy-acid dehydratase: ilvD.
Step 10: (S)-3-Methyl-2-oxopentanoic acid => L-Isoleucine. L-Isoleucine + 2-Oxoglutarate <=> (S)-3-Methyl-2-oxopentanoic acid + L-Glutamate (R02199, EC 2.6.1.42). Catalysed by branched-chain amino acid aminotransferase: ilvE.

[Leucine biosynthesis, 2-oxoisovalerate => 2-oxoisocaproate (module M00432, complete in this genome)]
Step 1: 3-Methyl-2-oxobutanoic acid + Acetyl-CoA => alpha-Isopropylmalate. alpha-Isopropylmalate + CoA <=> Acetyl-CoA + 3-Methyl-2-oxobutanoic acid + H2O (R01213, EC 2.3.3.13). Catalysed by 2-isopropylmalate synthase: leuA (BURPS1106A_0567), leuA (BURPS1106A_1286).
Step 2: alpha-Isopropylmalate <=> (2R,3S)-3-Isopropylmalate. alpha-Isopropylmalate <=> 2-Isopropylmaleate + H2O (R03968, EC 4.2.1.33). Catalysed by 3-isopropylmalate/(R)-2-methylmalate dehydratase large subunit: leuC (BURPS1106A_A2316); 3-isopropylmalate/(R)-2-methylmalate dehydratase small subunit: leuD (BURPS1106A_A2314). Then: (2R,3S)-3-Isopropylmalate <=> 2-Isopropylmaleate + H2O (R04001, EC 4.2.1.33). Catalysed by 3-isopropylmalate/(R)-2-methylmalate dehydratase large subunit: leuC; 3-isopropylmalate/(R)-2-methylmalate dehydratase small subunit: leuD.
Step 3: (2R,3S)-3-Isopropylmalate => 4-Methyl-2-oxopentanoate. (2R,3S)-3-Isopropylmalate + NAD+ <=> (2S)-2-Isopropyl-3-oxosuccinate + NADH + H+ (R04426, EC 1.1.1.85). Catalysed by 3-isopropylmalate dehydrogenase: leuB (BURPS1106A_A2313). Then: 4-Methyl-2-oxopentanoate + CO2 <=> (2S)-2-Isopropyl-3-oxosuccinate (R01652). Non-enzymatic.

[Isoleucine biosynthesis, pyruvate => 2-oxobutanoate (module M00535, partly present)]
Step 1: Pyruvate => (R)-2-Methylmalate. Reaction R07399. No gene is listed for this step.
Step 2: (R)-2-Methylmalate => 2-Methylmaleate. (R)-2-Methylmalate <=> 2-Methylmaleate + H2O (R03896, EC 4.2.1.35). Catalysed by 3-isopropylmalate/(R)-2-methylmalate dehydratase large subunit: leuC; 3-isopropylmalate/(R)-2-methylmalate dehydratase small subunit: leuD.
Step 3: 2-Methylmaleate => D-erythro-3-Methylmalate. 2-Methylmaleate + H2O <=> D-erythro-3-Methylmalate (R03898, EC 4.2.1.35). Catalysed by 3-isopropylmalate/(R)-2-methylmalate dehydratase large subunit: leuC; 3-isopropylmalate/(R)-2-methylmalate dehydratase small subunit: leuD.
Step 4: D-erythro-3-Methylmalate => 2-Oxobutanoate. 2-Oxobutanoate + CO2 + NADH + H+ <=> D-erythro-3-Methylmalate + NAD+ (R00994, EC 1.1.1.85). Catalysed by 3-isopropylmalate dehydrogenase: leuB.

[Further reactions]
L-Threonine => 2-Oxobutanoate. L-Threonine <=> 2-Oxobutanoate + Ammonia (R00996, EC 4.3.1.19). Catalysed by threonine dehydratase: ilvA (BURPS1106A_A1725), BURPS1106A_2406, ilvA (BURPS1106A_0677).
3-Methyl-2-oxobutanoic acid <=> L-Valine. L-Valine + Pyruvate <=> 3-Methyl-2-oxobutanoic acid + L-Alanine (R01215, EC 2.6.1.66). Catalysed by alanine-synthesizing transaminase: ortho (BURPS1106A_2271).
L-Leucine <=> 4-Methyl-2-oxopentanoate. L-Leucine + 2-Oxoglutarate <=> 4-Methyl-2-oxopentanoate + L-Glutamate (R01090, EC 2.6.1.42). Catalysed by branched-chain amino acid aminotransferase: ilvE.

[Compounds on the reference map, across all species]
Pyruvate; Acetyl-CoA; 2-Oxobutanoate; L-Leucine; 3-Methyl-2-oxobutanoic acid; L-Valine; L-Threonine; 4-Methyl-2-oxopentanoate; L-Isoleucine; (S)-3-Methyl-2-oxopentanoic acid; 2-Methylmaleate; alpha-Isopropylmalate; (R)-2-Methylmalate; 2-Isopropylmaleate; 3-Hydroxy-3-methyl-2-oxobutanoic acid; (2S)-2-Isopropyl-3-oxosuccinate; (R)-2,3-Dihydroxy-3-methylbutanoate; (2R,3S)-3-Isopropylmalate; (S)-2-Aceto-2-hydroxybutanoate; (R)-2,3-Dihydroxy-3-methylpentanoate; (S)-2-Acetolactate; D-erythro-3-Methylmalate; (R)-3-Hydroxy-3-methyl-2-oxopentanoate

[Modules complete in this genome]
Valine/isoleucine biosynthesis, pyruvate => valine / 2-oxobutanoate => isoleucine (M00019)
Isoleucine biosynthesis, threonine => 2-oxobutanoate => isoleucine (M00570)
Leucine biosynthesis, 2-oxoisovalerate => 2-oxoisocaproate (M00432)

[Related pathways]
Glycine, serine and threonine metabolism; Valine, leucine and isoleucine degradation; Pyruvate metabolism
